A KEGG organism pathway
Organism: Wolbachia endosymbiont of Carposina sasakii (Prokaryotes > Bacteria > Alphaproteobacteria > Wolbachia)
Genes are placed on KEGG's reference pathway by orthology. The organism may not use every step.

[Reactions]
  3-Amino-2-oxopropyl phosphate => Pyridoxine phosphate. 3-Amino-2-oxopropyl phosphate + 1-Deoxy-D-xylulose 5-phosphate <=> Pyridoxine phosphate + Orthophosphate + 2 H2O (R05838, EC 2.6.99.2). Catalysed by pyridoxine 5-phosphate synthase: wCauA_02360.
  Pyridoxine phosphate => Pyridoxal phosphate. Pyridoxine phosphate + Oxygen <=> Hydrogen peroxide + Pyridoxal phosphate (R00278, EC 1.4.3.5). Catalysed by pyridoxamine 5'-phosphate oxidase: pdxH (wCauA_00415).
  Pyridoxine <=> Pyridoxal. Pyridoxine + Oxygen <=> Pyridoxal + Hydrogen peroxide (R01711, EC 1.4.3.5). Catalysed by pyridoxamine 5'-phosphate oxidase: pdxH.
  Pyridoxamine phosphate => Pyridoxal phosphate. Pyridoxamine phosphate + H2O + Oxygen <=> Pyridoxal phosphate + Ammonia + Hydrogen peroxide (R00277, EC 1.4.3.5). Catalysed by pyridoxamine 5'-phosphate oxidase: pdxH.
  Pyridoxamine <=> Pyridoxal. Pyridoxamine + H2O + Oxygen <=> Pyridoxal + Ammonia + Hydrogen peroxide (R01710, EC 1.4.3.5). Catalysed by pyridoxamine 5'-phosphate oxidase: pdxH.

This pathway is Vitamin B6 metabolism - Wolbachia endosymbiont of Carposina sasakii.
KEGG pathway wec00750
Class: Metabolism > Metabolism of cofactors and vitamins
